Degradation of aromatic compounds - Mesorhizobium onobrychidis
KEGG pathway moh01220
Organism: Mesorhizobium onobrychidis (Prokaryotes > Bacteria > Alphaproteobacteria > Mesorhizobium)
Derived from the reference map by orthology, which does not show that the pathway is active here.
Class: Pathway map

Microorganisms are known to be capable of degrading diverse chemical substances including man-made chemicals in the environment that are mostly aromatic compounds. This diagram illustrates combination patterns of reaction modules for biodegradation of aromatic compounds, consisting of three main types of ring dihydroxylation modules, followed by meta- or ortho-cleavage modules, together with an optional preprocessing module for converting methyl group to carboxyl group on the aromatic ring.

Reactions:
* Catechol => 2-Hydroxymuconate semialdehyde. Catechol + Oxygen <=> 2-Hydroxymuconate semialdehyde (R00816, EC 1.13.11.2). Catalysed by catechol 2,3-dioxygenase: IHQ72_23385.
* 2-Hydroxymuconate <=> gamma-Oxalocrotonate (R03966, EC 5.3.2.6). Catalysed by 4-oxalocrotonate tautomerase: IHQ72_04395, IHQ72_33430.
* 4-Methylcatechol => 2-Hydroxy-5-methyl-cis,cis-muconic semialdehyde. 4-Methylcatechol + Oxygen <=> 2-Hydroxy-5-methyl-cis,cis-muconic semialdehyde (R05295, EC 1.13.11.2). Catalysed by catechol 2,3-dioxygenase: IHQ72_23385.
* 2-Hydroxy-5-methyl-cis,cis-muconate <=> 2-Oxo-5-methyl-cis-muconate (R05389, EC 5.3.2.6). Catalysed by 4-oxalocrotonate tautomerase: IHQ72_04395, IHQ72_33430.
* trans-Cinnamate => cis-3-(3-Carboxyethenyl)-3,5-cyclohexadiene-1,2-diol. trans-Cinnamate + Oxygen + NADH + H+ <=> cis-3-(3-Carboxyethenyl)-3,5-cyclohexadiene-1,2-diol + NAD+ (R06783, EC 1.14.12.19). Catalysed by 3-phenylpropionate/trans-cinnamate dioxygenase ferredoxin reductase component: IHQ72_00215, IHQ72_01900, IHQ72_31380; 3-phenylpropionate/trans-cinnamate dioxygenase ferredoxin component: IHQ72_01905, IHQ72_11895, IHQ72_16255.
* 2-Oxo-2,3-dihydrofuran-5-acetate => 3-Oxoadipate. 2-Oxo-2,3-dihydrofuran-5-acetate + H2O <=> 3-Oxoadipate (R02991, EC 3.1.1.24). Catalysed by 3-oxoadipate enol-lactonase: pcaD (IHQ72_13510).
* 3,4-Dihydroxybenzoate => 3-Carboxy-cis,cis-muconate. 3,4-Dihydroxybenzoate + Oxygen <=> 3-Carboxy-cis,cis-muconate (R01631, EC 1.13.11.3). Catalysed by protocatechuate 3,4-dioxygenase, alpha subunit: pcaG (IHQ72_13495); protocatechuate 3,4-dioxygenase, beta subunit: pcaH (IHQ72_13500).
* 3-Carboxy-cis,cis-muconate => 2-Carboxy-2,5-dihydro-5-oxofuran-2-acetate. 2-Carboxy-2,5-dihydro-5-oxofuran-2-acetate <=> 3-Carboxy-cis,cis-muconate (R03307, EC 5.5.1.2). Catalysed by 3-carboxy-cis,cis-muconate cycloisomerase: IHQ72_13490.
* 2-Carboxy-2,5-dihydro-5-oxofuran-2-acetate => 2-Oxo-2,3-dihydrofuran-5-acetate. 2-Carboxy-2,5-dihydro-5-oxofuran-2-acetate <=> 2-Oxo-2,3-dihydrofuran-5-acetate + CO2 (R03470, EC 4.1.1.44). Catalysed by 4-carboxymuconolactone decarboxylase: IHQ72_09700, pcaC (IHQ72_13505), IHQ72_29335.
* 2,3-Dihydroxytoluene => 2-Hydroxy-6-keto-2,4-heptadienoate. 2,3-Dihydroxytoluene + Oxygen <=> 2-Hydroxy-6-keto-2,4-heptadienoate (R04089, EC 1.13.11.2). Catalysed by catechol 2,3-dioxygenase: IHQ72_23385.
* epsilon-Caprolactone => 6-Hydroxyhexanoic acid. epsilon-Caprolactone + H2O <=> 6-Hydroxyhexanoic acid (R03751, EC 3.1.1.17). Catalysed by gluconolactonase: IHQ72_04390.
* 3-Vinylcatechol => 2-Hydroxy-6-oxoocta-2,4,7-trienoate. 3-Vinylcatechol + Oxygen <=> 2-Hydroxy-6-oxoocta-2,4,7-trienoate (R05404, EC 1.13.11.2). Catalysed by catechol 2,3-dioxygenase: IHQ72_23385.
* Phenylpropanoate => cis-3-(Carboxy-ethyl)-3,5-cyclo-hexadiene-1,2-diol. Phenylpropanoate + Oxygen + NADH + H+ <=> cis-3-(Carboxy-ethyl)-3,5-cyclo-hexadiene-1,2-diol + NAD+ (R06782, EC 1.14.12.19). Catalysed by 3-phenylpropionate/trans-cinnamate dioxygenase ferredoxin reductase component: IHQ72_00215, IHQ72_01900, IHQ72_31380; 3-phenylpropionate/trans-cinnamate dioxygenase ferredoxin component: IHQ72_01905, IHQ72_11895, IHQ72_16255.
* 1-Hydroxymethylnaphthalene => 1-Naphthaldehyde. 1-Hydroxymethylnaphthalene + NAD+ <=> 1-Naphthaldehyde + NADH + H+ (R06917, EC 1.1.1.1). Catalysed by S-(hydroxymethyl)glutathione dehydrogenase / alcohol dehydrogenase: IHQ72_19760; alcohol dehydrogenase, propanol-preferring: IHQ72_18565.
* (2-Naphthyl)methanol => 2-Naphthaldehyde. (2-Naphthyl)methanol + NAD+ <=> 2-Naphthaldehyde + NADH + H+ (R06927, EC 1.1.1.1). Catalysed by S-(hydroxymethyl)glutathione dehydrogenase / alcohol dehydrogenase: IHQ72_19760; alcohol dehydrogenase, propanol-preferring: IHQ72_18565.
